AGORA2 Klebsiella pneumoniae UHKPC29: Terpenoid backbone biosynthesis
Organism: Klebsiella pneumoniae UHKPC29
19 reactions and 19 genes.
Reactions are grouped by the subsystem they have in other AGORA2 strains.

- Glyceraldehyde 3-phosphate + H+ + Pyruvate -> CO2 + 1-deoxy-D-xylulose 5-phosphate in the cytoplasm. 1-deoxy-D-xylulose 5-phosphate synthase (EC 4.1.3.37), encoded by HK47_RS07330 or WP_002891360.1.
- 1-deoxy-D-xylulose 5-phosphate + H+ + NADPH <-> 2-C-methyl-D-erythritol 4-phosphate + NADP+ in the cytoplasm. 1-deoxy-D-xylulose reductoisomerase, reversible (EC 1.1.1.267), encoded by HK47_RS08330 or WP_002889310.1.
- 2-C-methyl-D-erythritol 4-phosphate + CTP + H+ -> 4-(cytidine 5-diphospho)-2-C-methyl-D-erythritol + Diphosphate in the cytoplasm. 2-C-methyl-D-erythritol 4-phosphate cytidylyltransferase (EC 2.7.7.60), encoded by WP_004151063.1 or HK47_RS18535.
- 4-(cytidine 5-diphospho)-2-C-methyl-D-erythritol + ATP -> 2-phospho-4-(cytidine 5-diphospho)-2-C-methyl-D-erythritol + ADP + H+ in the cytoplasm. 4-(cytidine 5-diphospho)-2-C-methyl-D-erythritol kinase (EC 2.7.1.148), encoded by HK47_RS21165.
- 2-phospho-4-(cytidine 5-diphospho)-2-C-methyl-D-erythritol -> 2-C-methyl-D-erythritol 2,4-cyclodiphosphate + CMP in the cytoplasm. 2-C-methyl-D-erythritol 2,4-cyclodiphosphate synthase (EC 4.6.1.12), encoded by WP_002915113.1 or HK47_RS18540.
- 2-C-methyl-D-erythritol 2,4-cyclodiphosphate + NADH -> 1-hydroxy-2-methyl-2-(E)-butenyl 4-diphosphate + H2O + NAD+ in the cytoplasm. 2C-methyl-D-erythritol 2,4 cyclodiphosphate dehydratase (EC 1.17.7.1), encoded by HK47_RS24050.
- 1-hydroxy-2-methyl-2-(E)-butenyl 4-diphosphate + H+ + NADH -> Dimethylallyl diphosphate + H2O + NAD+ in the cytoplasm. 1-hydroxy-2-methyl-2-(E)-butenyl 4-diphosphate reductase (dmpp) (EC 1.17.1.2), encoded by HK47_RS17405 or WP_002887979.1.
- Aspulvinone E + 2 Dimethylallyl diphosphate <-> Aspulvinone H + 2 Diphosphate in the cytoplasm. Dimethylallyl-diphosphate:aspulvinone-E dimethylallyltransferase, encoded by HK47_RS10000.
- 1-hydroxy-2-methyl-2-(E)-butenyl 4-diphosphate + H+ + NADPH <-> Dimethylallyl diphosphate + H2O + NADP+ in the cytoplasm. 4-hydroxy-3-methylbut-2-enyl diphosphate reductase (NADP), reversible (EC 1.17.1.2), encoded by WP_002887979.1 or HK47_RS17405.
- Dimethylallyl diphosphate + Leachianone G <-> Diphosphate + Sophoraflavanone G in the cytoplasm. dimethylallyl-diphosphate:leachianone-G 2-dimethylallyltransferase, encoded by HK47_RS06575.
- Dimethylallyl diphosphate + Naringenin <-> Flavaprenin + Diphosphate in the cytoplasm. dimethylallyl-diphosphate:naringenin 8-dimethylallyltransferase, encoded by HK47_RS19290 or WP_002882914.1.
- 1-hydroxy-2-methyl-2-(E)-butenyl 4-diphosphate + H+ + NADH -> H2O + Isopentenyl diphosphate + NAD+ in the cytoplasm. 1-hydroxy-2-methyl-2-(E)-butenyl 4-diphosphate reductase (ipdp) (EC 1.17.1.2), encoded by WP_002887979.1 or HK47_RS17405.
- 2-trans,6-trans,10-trans-geranylgeranyl diphosphate(3-) + Isopentenyl diphosphate -> all-trans-Pentaprenyl diphosphate + Diphosphate in the cytoplasm. geranylgeranyltranstransferase (EC 2.5.1.81), encoded by WP_002918380.1 or HK47_RS21635.
- Isopentenyl diphosphate + all-trans-Pentaprenyl diphosphate -> all-trans-Hexaprenyl diphosphate + Diphosphate in the cytoplasm. trans-pentaprenyltranstransferase (EC 2.5.1.90), encoded by WP_002918380.1 or HK47_RS21635.
- all-trans-Hexaprenyl diphosphate + Isopentenyl diphosphate -> all-trans-Heptaprenyl diphosphate + Diphosphate in the cytoplasm. trans-hexaprenyltranstransferase (EC 2.5.1.30), encoded by HK47_RS21635 or WP_002918380.1.
- all-trans-Heptaprenyl diphosphate + Isopentenyl diphosphate -> all-trans-Octaprenyl diphosphate + Diphosphate in the cytoplasm. all-trans-Heptaprenyltransferase (EC 2.5.1.90), encoded by WP_002918380.1 or HK47_RS21635.
- 1-hydroxy-2-methyl-2-(E)-butenyl 4-diphosphate + H+ + NADPH -> H2O + Isopentenyl diphosphate + NADP+ in the cytoplasm. isopentenyl-diphosphateNAD(P)+ oxidoreductase (EC 1.17.1.2), encoded by HK47_RS17405 or WP_002887979.1.
- H2O + O2 + Prenyl-L-cysteine -> L-cysteine + Hydrogen peroxide + Prenal in the cytoplasm. S-prenyl-L-cysteine:oxygen oxidoreductase, encoded by WP_002886721.1.
- 4-hydroxybenzoate + all-trans-Nonaprenyl diphosphate; solanesyl diphosphate <-> Nonaprenyl-4-hydroxybenzoate + Diphosphate in the cytoplasm. solanesyl-diphosphate:4-hydroxybenzoate nonaprenyltransferase, encoded by HK47_RS10000.